One subsystem of Path2Models BMID000000142554, a genome-scale metabolic model of Chroococcidiopsis thermalis PCC 7203: 2 reactions and 2 genes.
The model assigns no subsystems; reactions are grouped by the KEGG pathway of their KEGG reaction, so a group may be only a fragment of its pathway. Arrows are two-way because the pipeline did not curate directions.

reaction | equation | compartment | EC | gene rule | PMID
benzene,NADH:oxygene 1,2-oxidoreductase | H(+) + NADH(2-) + benzene + dioxygen <=> cis-1,2-dihydrobenzene-1,2-diol + NAD(+) | intracellular | 1.14.12.3 | Chro_1300 | -
(S)-3-Hydroxybutanoyl-CoA:NADP+ oxidoreductase | H(+) + acetoacetyl-CoA(4-) + NADPH <=> (S)-3-hydroxybutanoyl-CoA(4-) + NADP(+) | intracellular | 1.1.1.157, 1.1.1.35 | Chro_2913 | -

Genes: Chro_1300, Chro_2913

Subsystem: Benzoate degradation